Lipopolysaccharide Biosynthesis / Recycling in Synechocystis sp. PCC 6803
Subsystem of iSynCJ816 (SBRG/bigg_models_data), a genome-scale metabolic model of Synechocystis sp. PCC 6803. It holds 5 reactions and 5 genes.
The model file names no subsystems; reactions are grouped by the subsystem or pathway that their identifiers have in BiGG, VMH, KEGG or MetaCyc, so a group may be only a fragment of its pathway.

- (3R)-3-Hydroxytetradecanoyl-[acyl-carrier protein] + UDP-N-acetyl-alpha-D-glucosamine <-> Acyl-carrier protein + UDP-3-O-(3-hydroxytetradecanoyl)-N-acetylglucosamine in the cytosol. UDP-N-acetylglucosamine acyltransferase (EC 2.3.1.129), encoded by sll0379.
- H2O + UDP-3-O-(3-hydroxytetradecanoyl)-N-acetylglucosamine -> Acetate + UDP-3-O-(3-hydroxytetradecanoyl)-D-glucosamine in the cytosol. UDP-3-O-acetylglucosamine deacetylase (EC 3.5.1.108), encoded by sll1508.
- (3R)-3-Hydroxytetradecanoyl-[acyl-carrier protein] + UDP-3-O-(3-hydroxytetradecanoyl)-D-glucosamine -> Acyl-carrier protein + H+ + UDP-2,3-bis(3-hydroxytetradecanoyl)glucosamine in the cytosol. UDP-3-O-(3-hydroxymyristoyl)glucosamine acyltransferase (EC 2.3.1.191), encoded by slr0776.
- Lipid X + UDP-2,3-bis(3-hydroxytetradecanoyl)glucosamine -> H+ + Lipid A disaccharide + UDP in the cytosol. Lipid A disaccaride synthase (EC 2.4.1.182), encoded by slr0015 and slr1677.
- H2O + UDP-2,3-bis(3-hydroxytetradecanoyl)glucosamine -> 2 H+ + Lipid X + UMP in the cytosol. UDP-sugar hydrolase (EC 3.6.1.54), no gene assigned.

Genes: sll0379, sll1508, slr0776, slr0015, slr1677